One subsystem of Path2Models BMID000000141026, a genome-scale metabolic model of Methylococcus capsulatus (strain ATCC 33009 / NCIMB 11132 / Bath): 1 reaction and 1 gene.
The model assigns no subsystems; reactions are grouped by the KEGG pathway of their KEGG reaction, so a group may be only a fragment of its pathway. Arrows are two-way because the pipeline did not curate directions.

1. farnesyl-diphosphate:farnesyl-diphosphate farnesyltransferase, EC 2.5.1.-, 2.5.1.103, 2.5.1.21, 2.5.1.96
   2 Farnesyl diphosphate ⇌ diphosphate(3-) + presqualene diphosphate  (intracellular)
   Genes: MCA_RS04020 [MCA0813]
   KEGG R00702

Subsystem: Carotenoid biosynthesis